Organism: Mus musculus
Category: Metabolic
Propagated by homology from PW032864

Description:
A triglyceride (TG, triacylglycerol, TAG, or triacylglyceride) is an ester derived from glycerol and three fatty acids. Triglycerides are the main constituents of body fat in humans and other animals, as well as vegetable fat. They are also present in the blood to enable the bidirectional transference of adipose fat and blood glucose from the liver, and are a major component of human skin oils (Wikipedia). De novo biosynthesis of triglycerides is also known as the phosphatidic acid pathway, and it is mainly associated with the liver and adipose tissue. All membrane-localized enzymes are coloured dark green in the image. First, dihydroxyacetone phosphate (or glycerone phosphate) from glycolysis is used by the cytosolic enzyme glycerol-3-phosphate dehydrogenase [NAD(+)] to synthesize sn-glycerol 3-phosphate. Second, the mitochondrial outer membrane enzyme glycerol-3-phosphate acyltransferase esterifies an acyl-group to the sn-1 position of sn-glycerol 3-phosphate to form 1-acyl-sn-glycerol 3-phosphate (lysophosphatidic acid or LPA). The next three steps are localized to the endoplasmic reticulum membrane. The enzyme 1-acyl-sn-glycerol-3-phosphate acyltransferase converts LPA into phosphatidic acid (1,2-diacyl-sn-glycerol 3-phosphate) by esterifying an acyl-group to the sn-2 position of the glycerol backbone. Next, magnesium-dependent phosphatidate phosphatase catalyzes the conversion of phosphatidic acid into diacylglycerol. Last, the enzyme diacylglycerol O-acyltransferase synthesizes triacylglycerol from diacylglycerol and a fatty acyl-CoA.

Reactions and transport:
1. NADH + Dihydroxyacetone phosphate + Hydrogen Ion => NAD + Glycerol 3-phosphate; catalysed by Glycerol-3-phosphate dehydrogenase [NAD(+)], cytoplasmic (Gpd1)
2. Decanoyl-CoA + Glycerol 3-phosphate => Coenzyme A + LPA(10:0/0:0); catalysed by Glycerol-3-phosphate acyltransferase 1, mitochondrial (Gpam)
3. Transport: LPA(10:0/0:0) [Mitochondrial Outer Membrane] => LPA(10:0/0:0) [Endoplasmic Reticulum Membrane]
4. Anteisopentadecanoyl-CoA + LPA(10:0/0:0) => Coenzyme A + PA(10:0/a-15:0); catalysed by 1-acyl-sn-glycerol-3-phosphate acyltransferase beta (Agpat2)
5. Water + PA(10:0/a-15:0) => DG(10:0/a-15:0/0:0) + Phosphate; catalysed by Phosphatidate phosphatase LPIN1 (Lpin1)
6. Anteisoheptadecanoyl-CoA + DG(10:0/a-15:0/0:0) => TG(10:0/a-15:0/a-17:0) + Coenzyme A; catalysed by Diacylglycerol O-acyltransferase 1 (Dgat1)

Linked pathways:
Glycolysis via Dihydroxyacetone phosphate

Proteins:
Diacylglycerol O-acyltransferase 1 (Dgat1, Q9Z2A7); Glycerol-3-phosphate acyltransferase 1, mitochondrial (Gpam, Q61586); Phosphatidate phosphatase LPIN1 (Lpin1, Q91ZP3); 1-acyl-sn-glycerol-3-phosphate acyltransferase beta (Agpat2, Q8K3K7); Glycerol-3-phosphate dehydrogenase [NAD(+)], cytoplasmic (Gpd1, P13707)

Metabolites:
Anteisoheptadecanoyl-CoA; Anteisopentadecanoyl-CoA; Coenzyme A; DG(10:0/a-15:0/0:0); Decanoyl-CoA; Dihydroxyacetone phosphate; Glycerol 3-phosphate; Hydrogen Ion; LPA(10:0/0:0); NAD; NADH; PA(10:0/a-15:0); Phosphate; TG(10:0/a-15:0/a-17:0); Water

References:
PMID 8944226

Pathway: De Novo Triacylglycerol Biosynthesis TG(10:0/a-15:0/a-17:0) (SMP0101479, PW102519)